Glyoxylate and dicarboxylate metabolism in Acidaminococcus sp. CAG:542 (metagenomic species pangenome msp_0744)
Subsystem of Gut microbiome atlas model msp_0744, a genome-scale metabolic model of Acidaminococcus sp. CAG:542 (metagenomic species pangenome msp_0744). It holds 12 reactions.
The model file names no subsystems; reactions are grouped by the subsystem or pathway that their identifiers have in BiGG, VMH, KEGG or MetaCyc, so a group may be only a fragment of its pathway.

reaction | equation | compartment | EC | gene rule | PMID
rxn00328: 4-Hydroxy-2-oxoglutarate glyoxylate-lyase | 4-Hydroxy-2-oxoglutarate → Pyruvate + Glyoxalate | cytosol | 4.1.3.16, 4.1.1.3, 4.1.2.14 | - | -
rxn00324: Glycolate:NADP+ oxidoreductase | NADPH + Glyoxalate + H+ → NADP + Glycolate | cytosol | 1.1.1.79, 1.1.1.26 | - | -
rxn00333: (S)-2-Hydroxy-acid:oxygen 2-oxidoreductase | O2 + Glycolate → H2O2 + Glyoxalate | cytosol | 1.1.3.15 | - | -
rxn00371: Formate:NAD+ oxidoreductase | NAD + Formate → NADH + CO2 | cytosol | 1.2.1.2 | - | -
rxn00908: glycine synthase | NAD + Glycine + Tetrahydrofolate ⇌ NADH + CO2 + NH3 + 5-10-Methylenetetrahydrofolate | cytosol | 2.1.2.10 | - | -
rxn00980: 2-Phosphoglycolate phosphohydrolase | H2O + 2-Phosphoglycolate → Phosphate + H+ + Glycolate | cytosol | 3.1.3.18 | - | -
rxn01280: (R)-Glycerate:NAD+ oxidoreductase | NADH + H+ + Tartronate semialdehyde → NAD + Glycerate | cytosol | 1.1.1.60 | - | -
rxn01281: (R)-Glycerate:NADP+ oxidoreductase | NADPH + H+ + Tartronate semialdehyde → NADP + Glycerate | cytosol | 1.1.1.60 | - | -
rxn01305: Glycol:NAD+ oxidoreductase | NAD + 1,2-Ethanediol ⇌ NADH + H+ + Glycolaldehyde | cytosol | 1.1.1.77 | - | -
rxn01847: meso-Tartaric acid:NAD+ oxidoreductase | NADH + H+ + Oxaloglycolate → NAD + meso-Tartrate | cytosol | 1.1.1.93 | - | -
rxn04143: tartrate dehydrogenase | NADH + H+ + Oxaloglycolate → NAD + Tartrate | cytosol | 1.1.1.93 | - | -
rxn00245: (R,R)-Tartrate hydro-lyase | Tartrate → H2O + Oxaloacetate | cytosol | 4.2.1.32, 4.2.1.81 | - | -